# Degradation of aromatic compounds - Escherichia coli O6:K15:H31 536 (UPEC)
KEGG pathway ecp01220
Organism: Escherichia coli O6:K15:H31 536 (UPEC) (Prokaryotes > Bacteria > Enterobacteria > Escherichia)
Genes are placed on KEGG's reference pathway by orthology. The organism may not use every step.
Class: Pathway map

Microorganisms are known to be capable of degrading diverse chemical substances including man-made chemicals in the environment that are mostly aromatic compounds. This diagram illustrates combination patterns of reaction modules for biodegradation of aromatic compounds, consisting of three main types of ring dihydroxylation modules, followed by meta- or ortho-cleavage modules, together with an optional preprocessing module for converting methyl group to carboxyl group on the aromatic ring.

## Reactions
Acetaldehyde => Acetyl-CoA. Acetaldehyde + CoA + NAD+ <=> Acetyl-CoA + NADH + H+ (R00228, EC 1.2.1.10). Catalysed by acetaldehyde dehydrogenase / alcohol dehydrogenase: ECP_1287.
Phenol => 4-Hydroxybenzoate. 4-Hydroxybenzoate <=> Phenol + CO2 (R01238, EC 4.1.1.61). Catalysed by flavin prenyltransferase: ECP_2350.
1-Hydroxymethylnaphthalene => 1-Naphthaldehyde. 1-Hydroxymethylnaphthalene + NAD+ <=> 1-Naphthaldehyde + NADH + H+ (R06917, EC 1.1.1.1). Catalysed by S-(hydroxymethyl)glutathione dehydrogenase / alcohol dehydrogenase: ECP_0421; acetaldehyde dehydrogenase / alcohol dehydrogenase: ECP_1287; alcohol dehydrogenase, propanol-preferring: ECP_1480; alcohol dehydrogenase: ECP_3691.
(2-Naphthyl)methanol => 2-Naphthaldehyde. (2-Naphthyl)methanol + NAD+ <=> 2-Naphthaldehyde + NADH + H+ (R06927, EC 1.1.1.1). Catalysed by S-(hydroxymethyl)glutathione dehydrogenase / alcohol dehydrogenase: ECP_0421; acetaldehyde dehydrogenase / alcohol dehydrogenase: ECP_1287; alcohol dehydrogenase, propanol-preferring: ECP_1480; alcohol dehydrogenase: ECP_3691.
